5-methoxy-6-methylbenzimidazolyl adenosylcobamide biosynthesis from adenosylcobinamide-GDP in an organism or community that the file does not name
Subsystem of output_orthofinder_from_HS (PaulineGHG/aucomana), a genome-scale metabolic model of an organism or community that the file does not name. It holds 3 reactions and 3 genes.

1. nicotinate-nucleotide--dimethylbenzimidazole phosphoribosyltransferase
   β-nicotinate D-ribonucleotide + 5-methoxy-6-methylbenzimidazole -> 5-methoxy-6-methylbenzimidazole ribotide phosphate + nicotinate + H+  (cytosol)
   Genes: SF2059

2. cobalamin 5'-phosphate synthase
   adenosylcobinamide-GDP + 5-methoxy-6-methylbenzimidazole ribotide phosphate -> Coα-[α-(5-methoxy-6-methylbenzimidazolyl)]-Coβ-adenosylcobamide 5'-phosphate + GMP + H+  (cytosol)
   Genes: SF2060

3. alpha-ribazole phosphatase
   Coα-[α-(5-methoxy-6-methylbenzimidazolyl)]-Coβ-adenosylcobamide 5'-phosphate + H2O -> Coα-[α-(5-methoxy-6-methyl-benzimidazolyl)]-Coβ-adenosylcobamide + phosphate  (cytosol)
   Genes: SF0643